Inositol phosphate metabolism in Methanocaldococcus infernus (strain DSM 11812 / JCM 15783 / ME)
Subsystem of Path2Models BMID000000141949, a genome-scale metabolic model of Methanocaldococcus infernus (strain DSM 11812 / JCM 15783 / ME). It holds 2 reactions and 4 genes.
The model assigns no subsystems; reactions are grouped by the KEGG pathway of their KEGG reaction, so a group may be only a fragment of its pathway. Arrows are two-way because the pipeline did not curate directions.

- glycerone phosphate ⇌ D-glyceraldehyde 3-phosphate in the intracellular. D-glyceraldehyde-3-phosphate aldose-ketose-isomerase (EC 5.3.1.1), encoded by tpiA [Metin_1270] or MetaCyc_GHL3_1292_MONOMER.
- beta-D-glucose 6-phosphate(2-) ⇌ 1D-myo-inositol 3-phosphate(2-) in the intracellular. 1D-myo-inositol-3-phosphate lyase (isomerizing) (EC 5.5.1.4), encoded by METIN_RS03390 [Metin_0685] or MetaCyc_GHL3_694_MONOMER.

Genes: tpiA, MetaCyc_GHL3_1292_MONOMER, METIN_RS03390, MetaCyc_GHL3_694_MONOMER